lipid IVA biosynthesis (generic) in an organism or community that the file does not name
Subsystem of B_thetaiotaomicron_VPI5482 (cumbof/muODE), a genome-scale metabolic model of an organism or community that the file does not name. It holds 6 reactions and 6 genes.

1. (R)-3-Hydroxytetradecanoly-[acyl-carrier-protein]:UDP-N-acetyl-glucosamine 3-O-(3-hydroxytetradecanoyl)transferase (rxn06729_c0), EC 2.3.1.129
   UDP-N-acetylglucosamine + HMA -> UDP-3-O-(beta-hydroxymyristoyl)-N-acetylglucosamine + ACP  (cytosol)
   Genes: NC_004663_1_4314

2. UDP-3-O-[(3R)-3-hydroxymyristoyl]-N-acetylglucosamine amidohydrolase (rxn03146_c0), EC 3.5.1.108
   H2O + UDP-3-O-(beta-hydroxymyristoyl)-N-acetylglucosamine <-> Acetate + UDP-3-O-(beta-hydroxymyristoyl)-D-glucosamine  (cytosol)
   Genes: NC_004663_1_4315

3. (3R)-3-hydroxymyristoyl-[acyl-carrier protein]:UDP-3-O-[(3R)-3-hydroxymyristoyl]-alpha-D-glucosamine N-acetyltransferase (rxn06723_c0), EC 2.3.1.191
   UDP-3-O-(beta-hydroxymyristoyl)-D-glucosamine + HMA -> H+ + UDP-2,3-bis(3-hydroxytetradecanoyl)glucosamine + ACP  (cytosol)
   Genes: NC_004663_1_4316

4. UDP-2,3-bis[(3R)-3-hydroxymyristoyl]-alpha-D-glucosamine 2,3-bis[(3R)-3-hydroxymyristoyl]-beta-D-glucosaminyl 1-phosphate phosphohydrolase (rxn03130_c0), EC 3.6.1.54
   H2O + UDP-2,3-bis(3-hydroxytetradecanoyl)glucosamine -> 2 H+ + UMP + Lipid X  (cytosol)
   Genes: NC_004663_1_3790

5. UDP-2,3-bis(3-hydroxytetradecanoyl)glucosamine:2,3-bis-(3-hydroxytetradecanoyl)-alpha-D-glucosaminyl-1-phosphate 2,3-bis(3-hydroxytetradecanoyl)-glucosaminyltransferase (rxn03159_c0), EC 2.4.1.182
   UDP-2,3-bis(3-hydroxytetradecanoyl)glucosamine + Lipid X <-> UDP + Lipid A disaccharide  (cytosol)
   Genes: NC_004663_1_4109

6. ATP:2,3,2',3'-tetrakis(3-hydroxytetradecanoyl)-D-glucosaminyl-beta-D-1,6-glucosaminyl-alpha-phosphate 4-O'-phosphotransferase (rxn03181_c0), EC 2.7.1.130
   ATP + Lipid A disaccharide -> H+ + ADP + Lipid IV(A)  (cytosol)
   Genes: NC_004663_1_1928

Genes: NC_004663_1_3790, NC_004663_1_4315, NC_004663_1_4109, NC_004663_1_1928, NC_004663_1_4316, NC_004663_1_4314